Tyrosine metabolism in Chromohalobacter salexigens (strain DSM 3043 / ATCC BAA-138 / NCIMB 13768)
Subsystem of Path2Models BMID000000141749, a genome-scale metabolic model of Chromohalobacter salexigens (strain DSM 3043 / ATCC BAA-138 / NCIMB 13768). It holds 17 reactions and 26 genes.
The model assigns no subsystems; reactions are grouped by the KEGG pathway of their KEGG reaction, so a group may be only a fragment of its pathway. Arrows are two-way because the pipeline did not curate directions.

- 2 H(+) + succinate(2-) + NADPH <-> 4-oxobutanoate + H2O + NADP(+) in the intracellular. Succinate-semialdehyde:NADP+ oxidoreductase (EC 1.2.1.16, 1.2.1.79), encoded by CSAL_RS03345 or CSAL_RS06560 or CSAL_RS11655 or gabD or MetaCyc_GCJW_915_MONOMER or MetaCyc_GCJW_1559_MONOMER or MetaCyc_GCJW_2560_MONOMER or MetaCyc_GCJW_2994_MONOMER or MetaCyc_GCJW_3460_MONOMER. KEGG R00714.
- H(+) + H(+) + (3E)-5-oxopent-3-ene-1,2,5-tricarboxylate + NADPH <-> 5-Carboxymethyl-2-hydroxymuconic semialdehyde + H2O + NADP(+) in the intracellular. 5-carboxymethyl-2-hydroxymuconic-semialdehyde:NADP+ oxidoreductase (EC 1.1.1.312, 1.2.1.45), encoded by CSAL_RS01435. KEGG R04419.
- 2 H(+) + NADH(2-) + (3E)-5-oxopent-3-ene-1,2,5-tricarboxylate <-> 5-Carboxymethyl-2-hydroxymuconic semialdehyde + H2O + NAD(+) in the intracellular. 5-carboxymethyl-2-hydroxymuconic-semialdehyde:NAD+ oxidoreductase (EC 1.1.1.312, 1.2.1.45, 1.2.1.60), encoded by CSAL_RS01435. KEGG R04418.
- 2 H(+) + NADH(2-) + succinate(2-) <-> 4-oxobutanoate + H2O + NAD(+) in the intracellular. Succinate-semialdehyde:NAD+ oxidoreductase (EC 1.2.1.16, 1.2.1.24), encoded by CSAL_RS03345 or CSAL_RS06560 or CSAL_RS11655 or gabD. KEGG R00713.
- 3,4-dihydroxyphenylethyleneglycol + NAD(+) <-> H(+) + NADH(2-) + 3,4-dihydroxymandelaldehyde in the intracellular. 3,4-dihydroxyphenylethyleneglycol:NAD+ oxidoreductase (EC 1.1.1.1), encoded by CSAL_RS05050 or CSAL_RS05560 or CSAL_RS07240 or adhP. KEGG R04880.
- H(+) + H(+) + NADH(2-) + 3,4-dihydroxymandelate <-> 3,4-dihydroxymandelaldehyde + H2O + NAD(+) in the intracellular. 3,4-Dihydroxymandelaldehyde:NAD+ oxidoreductase (EC 1.2.1.3, 1.2.1.5), encoded by MetaCyc_GCJW_411_MONOMER or MetaCyc_GCJW_2729_MONOMER or MetaCyc_GCJW_3182_MONOMER. KEGG R04882.
- H(+) + NADH(2-) + (4-hydroxyphenyl)acetaldehyde <-> 2-(4-hydroxyphenyl)ethanol + NAD(+) in the intracellular. 4-Hydroxyphenylethanol:NAD+ oxidoreductase (EC 1.1.1.1, 1.1.1.90), encoded by CSAL_RS01750. KEGG R04304.
- 2 H(+) + NADH(2-) + (3,4-dihydroxyphenyl)acetate <-> 3,4-dihydroxyphenylacetaldehyde + H2O + NAD(+) in the intracellular. 3,4-Dihydroxyphenylacetaldehyde:NAD+ oxidoreductase (EC 1.2.1.29, 1.2.1.3, 1.2.1.5), encoded by MetaCyc_GCJW_411_MONOMER or MetaCyc_GCJW_2729_MONOMER or MetaCyc_GCJW_3182_MONOMER. KEGG R03300.
- 2 H(+) + NADH(2-) + vanillylmandelate <-> 3-methoxy-4-hydroxyphenylglycolaldehyde + H2O + NAD(+) in the intracellular. 3-Methoxy-4-hydroxyphenylglycolaldehyde:NAD+ oxidoreductase (EC 1.2.1.3, 1.2.1.5), encoded by MetaCyc_GCJW_411_MONOMER or MetaCyc_GCJW_2729_MONOMER or MetaCyc_GCJW_3182_MONOMER. KEGG R04891.
- 4-oxobutanoate + pyruvate <-> 4-hydroxy-2-ketopimelate in the intracellular. 4-hydroxy-2-oxo-heptandioate succinate semialdehyde-lyase (pyruvate-forming) (EC 4.1.2.-, 4.1.2.n4), encoded by CSAL_RS12755. KEGG R01645, R01647.
- 2-oxoglutarate + L-tyrosine zwitterion <-> 3-(4-hydroxyphenyl)pyruvate + L-glutamate in the intracellular. L-tyrosine:2-oxoglutarate aminotransferase (EC 2.6.1.1, 2.6.1.5, 2.6.1.57, 2.6.1.9), encoded by hisC or CSAL_RS16000 or CSAL_RS06705. KEGG R00734.
- CO(2) + homogentisate <-> 3-(4-hydroxyphenyl)pyruvate + dioxygen in the intracellular. 4-Hydroxyphenylpyruvate:oxygen oxidoreductase (hydroxylating,decarboxylating) (EC 1.13.11.27), encoded by CSAL_RS01465 or MetaCyc_GCJW_561_MONOMER. KEGG R02521.
- H(+) + H2O + dioxygen + L-tyrosine zwitterion <-> H(+) + NH4(+) + 3-(4-hydroxyphenyl)pyruvate + hydrogen peroxide in the intracellular. L-Tyrosine:oxygen oxidoreductase (deaminating) (EC 1.4.3.2), encoded by hisC or CSAL_RS06705 or CSAL_RS16000. KEGG R00729.
- pyruvate + L-tyrosine zwitterion <-> 3-(4-hydroxyphenyl)pyruvate + L-alanine zwitterion in the intracellular. L-tyrosine:pyruvate aminotransferase (EC 2.6.1.58), encoded by hisC or CSAL_RS06705 or CSAL_RS16000. KEGG R09254.
- H(+) + 4-maleylacetoacetate <-> homogentisate + dioxygen in the intracellular. Homogentisate:oxygen 1,2-oxidoreductase (decyclizing) (EC 1.13.11.5), no gene assigned. KEGG R02519.
- 4-maleylacetoacetate <-> 4-fumarylacetoacetate(2-) in the intracellular. 4-Maleylacetoacetate cis-trans-isomerase (EC 5.2.1.2), no gene assigned. KEGG R03181.
- H2O + 4-fumarylacetoacetate(2-) <-> H(+) + acetoacetate + fumarate(2-) in the intracellular. 4-fumarylacetoacetate fumarylhydrolase (EC 3.7.1.2), encoded by MetaCyc_GCJW_812_MONOMER or MetaCyc_GCJW_1410_MONOMER. KEGG R01364.

Genes: CSAL_RS01465, MetaCyc_GCJW_561_MONOMER, CSAL_RS03345, CSAL_RS06560, CSAL_RS11655, gabD, MetaCyc_GCJW_915_MONOMER, MetaCyc_GCJW_1559_MONOMER, MetaCyc_GCJW_2560_MONOMER, MetaCyc_GCJW_2994_MONOMER, MetaCyc_GCJW_3460_MONOMER, CSAL_RS05050, CSAL_RS05560, CSAL_RS07240, adhP, CSAL_RS01435, CSAL_RS12755, CSAL_RS01750, hisC, CSAL_RS16000, CSAL_RS06705, MetaCyc_GCJW_411_MONOMER, MetaCyc_GCJW_2729_MONOMER, MetaCyc_GCJW_3182_MONOMER, MetaCyc_GCJW_812_MONOMER, MetaCyc_GCJW_1410_MONOMER